Cardiolipin Biosynthesis CL(22:5(7Z,10Z,13Z,16Z,19Z)/16:0/20:4(5Z,8Z,11Z,14Z)/16:0) (SMP0234127)

Organism: Homo sapiens
Category: Metabolite Pathway / Metabolic

Reactions among these elements
1. Cytidine triphosphate + PA(22:5(7Z,10Z,13Z,16Z,19Z)/16:0) => Pyrophosphate + CDP-DG(22:5(7Z,10Z,13Z,16Z,19Z)/16:0); catalyst: Phosphatidate cytidylyltransferase 2 (CDS2)
2. Dihydroxyacetone phosphate + NADH => Glycerol 3-phosphate + NAD; catalyst: Glycerol-3-phosphate dehydrogenase [NAD(+)], cytoplasmic (GPD1)
3. CDP-DG(22:5(7Z,10Z,13Z,16Z,19Z)/16:0) + Glycerol 3-phosphate => PGP(22:5(7Z,10Z,13Z,16Z,19Z)/16:0) + Cytidine monophosphate; catalyst: CDP-diacylglycerol--glycerol-3-phosphate 3-phosphatidyltransferase, mitochondrial (PGS1)
4. Clupanodonoyl-CoA + Glycerol 3-phosphate => Coenzyme A + LysoPA(22:5(7Z,10Z,13Z,16Z,19Z)/0:0); catalyst: Glycerol-3-phosphate acyltransferase (GPAM)

Proteins
Glycerol-3-phosphate dehydrogenase [NAD(+)], cytoplasmic (GPD1, P21695); 1-Acyl-sn-glycerol-3-phosphate acyltransferase epsilon (AGPAT5, Q9NUQ2); Phosphatidate cytidylyltransferase 2 (CDS2, O95674); CDP-diacylglycerol--glycerol-3-phosphate 3-phosphatidyltransferase, mitochondrial (PGS1, Q32NB8); Phosphatidylglycerophosphatase and protein-tyrosine phosphatase 1 (PTPMT1, Q8WUK0); Cardiolipin synthase (CRLS1, Q9UJA2); Glycerol-3-phosphate acyltransferase

Genes in the diagram
GPAM

Metabolites
CDP-DG(20:4(5Z,8Z,11Z,14Z)/16:0); CDP-DG(22:5(7Z,10Z,13Z,16Z,19Z)/16:0); Clupanodonoyl-CoA; Coenzyme A; Cytidine monophosphate; Cytidine triphosphate; Dihydroxyacetone phosphate; Glycerol 3-phosphate; Hydrogen Ion; LysoPA(22:5(7Z,10Z,13Z,16Z,19Z)/0:0); NAD; NADH; PA(22:5(7Z,10Z,13Z,16Z,19Z)/16:0); PG(16:0/16:0); PGP(22:5(7Z,10Z,13Z,16Z,19Z)/16:0); Phosphate; Pyrophosphate; Water

Summary
Cardiolipin (CL) is an important component of the inner mitochondrial membrane where it constitutes about 20% of the total lipid composition. It is essential for the optimal function of numerous enzymes that are involved in mitochondrial energy metabolism (Wikipedia). Cardiolipin biosynthesis occurs mainly in the mitochondria, but there also exists an alternative synthesis route for CDP-diacylglycerol that takes place in the endoplasmic reticulum. This second route may supplement this pathway. All membrane-localized enzymes are coloured dark green in the image. First, dihydroxyacetone phosphate (or glycerone phosphate) from glycolysis is used by the cytosolic enzyme glycerol-3-phosphate dehydrogenase [NAD(+)] to synthesize sn-glycerol 3-phosphate. Second, the mitochondrial outer membrane enzyme glycerol-3-phosphate acyltransferase esterifies an acyl-group to the sn-1 position of sn-glycerol 3-phosphate to form 1-acyl-sn-glycerol 3-phosphate (lysophosphatidic acid or LPA). Third, the enzyme 1-acyl-sn-glycerol-3-phosphate acyltransferase converts LPA into phosphatidic acid (PA or 1,2-diacyl-sn-glycerol 3-phosphate) by esterifying an acyl-group to the sn-2 position of the glycerol backbone. PA is then transferred to the inner mitochondrial membrane to continue cardiolipin synthesis. Fourth, magnesium-dependent phosphatidate cytidylyltransferase catalyzes the conversion of PA into CDP-diacylglycerol. Fifth, CDP-diacylglycerol--glycerol-3-phosphate 3-phosphatidyltransferase synthesizes phosphatidylglycerophosphate (PGP). Sixth, phosphatidylglycerophosphatase and protein-tyrosine phosphatase dephosphorylates PGP to form phosphatidylglycerol (PG). Last, cardiolipin synthase catalyzes the synthesis of cardiolipin by transferring a phosphatidyl group from a second CDP-diacylglycerol to PG. It requires a divalent metal cation cofactor.

References
PMID 16678169, PMID 21173190, PMID 22409430, PMID 16460752, PMID 24549054, PMID 7772607, PMID 14702039, PMID 17974005